Cardiolipin Biosynthesis CL(10:0/20:0/i-22:0/25:0) (SMP0179040, PW180732)

Organism: Homo sapiens
Category: Metabolite Pathway / Metabolic

Description
Cardiolipin (CL) is an important component of the inner mitochondrial membrane where it constitutes about 20% of the total lipid composition. It is essential for the optimal function of numerous enzymes that are involved in mitochondrial energy metabolism (Wikipedia). Cardiolipin biosynthesis occurs mainly in the mitochondria, but there also exists an alternative synthesis route for CDP-diacylglycerol that takes place in the endoplasmic reticulum. This second route may supplement this pathway. All membrane-localized enzymes are coloured dark green in the image. First, dihydroxyacetone phosphate (or glycerone phosphate) from glycolysis is used by the cytosolic enzyme glycerol-3-phosphate dehydrogenase [NAD(+)] to synthesize sn-glycerol 3-phosphate. Second, the mitochondrial outer membrane enzyme glycerol-3-phosphate acyltransferase esterifies an acyl-group to the sn-1 position of sn-glycerol 3-phosphate to form 1-acyl-sn-glycerol 3-phosphate (lysophosphatidic acid or LPA). Third, the enzyme 1-acyl-sn-glycerol-3-phosphate acyltransferase converts LPA into phosphatidic acid (PA or 1,2-diacyl-sn-glycerol 3-phosphate) by esterifying an acyl-group to the sn-2 position of the glycerol backbone. PA is then transferred to the inner mitochondrial membrane to continue cardiolipin synthesis. Fourth, magnesium-dependent phosphatidate cytidylyltransferase catalyzes the conversion of PA into CDP-diacylglycerol. Fifth, CDP-diacylglycerol--glycerol-3-phosphate 3-phosphatidyltransferase synthesizes phosphatidylglycerophosphate (PGP). Sixth, phosphatidylglycerophosphatase and protein-tyrosine phosphatase dephosphorylates PGP to form phosphatidylglycerol (PG). Last, cardiolipin synthase catalyzes the synthesis of cardiolipin by transferring a phosphatidyl group from a second CDP-diacylglycerol to PG. It requires a divalent metal cation cofactor.

Proteins
Glycerol-3-phosphate dehydrogenase [NAD(+)], cytoplasmic (GPD1, P21695); 1-Acyl-sn-glycerol-3-phosphate acyltransferase epsilon (AGPAT5, Q9NUQ2); Phosphatidate cytidylyltransferase 2 (CDS2, O95674); CDP-diacylglycerol--glycerol-3-phosphate 3-phosphatidyltransferase, mitochondrial (PGS1, Q32NB8); Phosphatidylglycerophosphatase and protein-tyrosine phosphatase 1 (PTPMT1, Q8WUK0); Glycerol-3-phosphate acyltransferase

Genes in the diagram
GPAM

Metabolites
CDP-DG(10:0/20:0); Coenzyme A; Cytidine monophosphate; Cytidine triphosphate; Decanoyl-CoA; Dihydroxyacetone phosphate; Eicosanoyl-CoA; Glycerol 3-phosphate; Hydrogen Ion; LysoPA(10:0/0:0); NAD; NADH; PA(10:0/20:0); PG(16:0/16:0); PGP(10:0/20:0); Phosphate; Pyrophosphate; Water

Reactions among these elements
1. Dihydroxyacetone phosphate + NADH => Glycerol 3-phosphate + NAD; catalysed by Glycerol-3-phosphate dehydrogenase [NAD(+)], cytoplasmic (GPD1)
2. Decanoyl-CoA + Glycerol 3-phosphate => Coenzyme A + LysoPA(10:0/0:0); catalysed by Glycerol-3-phosphate acyltransferase (GPAM), glycerol-3-phosphate acyltransferase
3. LysoPA(10:0/0:0) + Eicosanoyl-CoA => Coenzyme A + PA(10:0/20:0); catalysed by 1-Acyl-sn-glycerol-3-phosphate acyltransferase epsilon

References
PMID 16678169, PMID 21173190, PMID 22409430, PMID 18238778, PMID 16460752, PMID 24549054, PMID 7772607, PMID 14702039, PMID 17974005